One subsystem of EMBL GEMs Mesorhizobium ciceri ca181, a genome-scale metabolic model of Mesorhizobium ciceri ca181: 17 reactions and 6 genes.
The model file names no subsystems; reactions are grouped by the subsystem or pathway that their identifiers have in BiGG, VMH, KEGG or MetaCyc, so a group may be only a fragment of its pathway.

1. 3-methylbutanoic acid transport via diffusion (extracellular to periplasm)
   3-Methylbutanoic acid [extracellular space] <=> 3-Methylbutanoic acid [periplasm]
   Genes: WP_029353834.1

2. 4-Hydroxybenzoate transport (extracellular)
   4-Hydroxybenzoate [extracellular space] <=> 4-Hydroxybenzoate [periplasm]
   Genes: WP_029353834.1

3. Arsenate transporter (extracellular to periplasm)
   Arsenate [extracellular space] <=> Arsenate [periplasm]
   Genes: WP_029353834.1

4. Butanol transport via diffusion (extracellular to periplasm)
   Butanol [extracellular space] <=> Butanol [periplasm]
   Genes: WP_029353834.1

5. Benzoate transport via diffusion (extracellular to periplasm)
   Benzoate [extracellular space] <=> Benzoate [periplasm]
   Genes: WP_029353834.1

6. Catechol transport via diffusion  extracellular to periplasm
   Catechol [extracellular space] <=> Catechol [periplasm]

7. Cromate transport via diffusion (extracellular to periplasm)
   Chromate [extracellular space] <=> Chromate [periplasm]
   Genes: WP_029353834.1

8. Guanine transport via diffusion (extracellular to periplasm)
   Guanine [extracellular space] <=> Guanine [periplasm]
   Genes: WP_029353834.1

9. 4-hydroxyphenylacetate transport via diffusion (extracellular to periplasm)
   4-Hydroxyphenylacetate [extracellular space] <=> 4-Hydroxyphenylacetate [periplasm]
   Genes: WP_036267011.1

10. Isobutyrate transport via diffusion (extracellular to periplasm)
   Isobutyrate [extracellular space] <=> Isobutyrate [periplasm]
   Genes: WP_029353834.1

11. Oxalate:Formate antiporter (extracellular to periplasm)
   Oxalate [extracellular space] <=> Oxalate [periplasm]
   Genes: WP_029353834.1

12. Salmochelin S4 Fe III transport via ton system extracellular
   H+ [periplasm] + Salmochelin-S4-Fe-III [extracellular space] => H+ [cytosol] + Salmochelin-S4-Fe-III [periplasm]

13. Toluene  outer membrane porin transport
   Toluene [extracellular space] <=> Toluene [periplasm]
   Genes: WP_029353834.1

14. Novobiocin transport via diffusion (extracellular to periplasm)
   Novobiocin [extracellular space] <=> Novobiocin [periplasm]
   Genes: none (spontaneous)

15. Novobiocin transport via TolC system
   H+ [periplasm] + Novobiocin [periplasm] => H+ [cytosol] + Novobiocin [extracellular space]
   Genes: (WP_029350189.1 and WP_029353193.1 and WP_029355402.1) or (WP_029353193.1 and WP_029355402.1 and WP_029355404.1)

16. Rifampin transport via diffusion (extracellular to periplasm)
   Rifampin [extracellular space] <=> Rifampin [periplasm]
   Genes: none (spontaneous)

17. Rifampin transport via TolC system
   H+ [periplasm] + Rifampin [periplasm] => H+ [cytosol] + Rifampin [extracellular space]
   Genes: (WP_029350189.1 and WP_029353193.1 and WP_029355402.1) or (WP_029353193.1 and WP_029355402.1 and WP_029355404.1)

Subsystem: Transport, Outer Membrane